Lactobacillus reuteri I5007 (Tjmoutinho/Lactobacillus): Geraniol degradation
Organism: Limosilactobacillus reuteri I5007
4 reactions and 2 genes.
The model file names no subsystems; reactions are grouped by the subsystem or pathway that their identifiers have in BiGG, VMH, KEGG or MetaCyc, so a group may be only a fragment of its pathway.

1. rxn07875 (rxn07875_c), EC 1.2.1.-, 1.2.1.86
   H2O + NAD + Geranial <-> NADH + 2 H+ + Geranic acid  (cytosol)
   Genes: 1340495_._3_._peg_._1290

2. rxn07876 (rxn07876_c), EC 1.2.1.-
   H2O + NAD + (R)-(+)-Citronellal <-> NADH + 2 H+ + Citronellate  (cytosol)
   Genes: 1340495_._3_._peg_._1290

3. rxn07885 (rxn07885_c), EC 1.2.1.-
   H2O + NAD + (S)-(-)-Citronellal <-> NADH + 2 H+ + Citronellate  (cytosol)
   Genes: 1340495_._3_._peg_._1290

4. 3-hydroxy-5-methylhex-4-enoyl-CoA:NAD+ oxidoreductase (rxn07883_c), EC 1.1.1.35
   NAD + 3-Hydroxy-5-methylhex-4-enoyl-CoA <-> NADH + H+ + 5-Methyl-3-oxo-4-hexenoyl-CoA  (cytosol)
   Genes: 1340495_._3_._peg_._1859